# Arginine biosynthesis - Burkholderia cenocepacia HI2424
KEGG pathway bch00220
Organism: Burkholderia cenocepacia HI2424 (Prokaryotes > Bacteria > Betaproteobacteria > Burkholderia)
The steps and any description are KEGG's general ones. This genome's genes are matched to them by orthology.
Class: Metabolism > Amino acid metabolism

[Arginine biosynthesis, ornithine => arginine (module M00844, complete in this genome)]
1) Carbamoyl phosphate + L-Ornithine => L-Citrulline. Carbamoyl phosphate + L-Ornithine <=> Orthophosphate + L-Citrulline (R01398, EC 2.1.3.3). Catalysed by ornithine carbamoyltransferase: Bcen2424_2553.
2) L-Citrulline + L-Aspartate => N-(L-Arginino)succinate. ATP + L-Citrulline + L-Aspartate <=> AMP + Diphosphate + N-(L-Arginino)succinate (R01954, EC 6.3.4.5). Catalysed by argininosuccinate synthase: Bcen2424_3712.
3) N-(L-Arginino)succinate => L-Arginine + Fumarate. N-(L-Arginino)succinate <=> Fumarate + L-Arginine (R01086, EC 4.3.2.1). Catalysed by argininosuccinate lyase: Bcen2424_2429.

[Ornithine-ammonia cycle (module M00978, partly present)]
1) Ammonia => L-Glutamine. ATP + L-Glutamate + Ammonia <=> ADP + Orthophosphate + L-Glutamine (R00253, EC 6.3.1.2). Catalysed by glutamine synthetase: Bcen2424_2149, Bcen2424_2163, Bcen2424_2994, Bcen2424_5914, Bcen2424_4901.
2) L-Glutamine => Carbamoyl phosphate. 2 ATP + L-Glutamine + HCO3- + H2O <=> 2 ADP + Orthophosphate + L-Glutamate + Carbamoyl phosphate (R00575, EC 6.3.5.5). Catalysed by carbamoyl-phosphate synthase large subunit: Bcen2424_1292; carbamoyl-phosphate synthase small subunit: Bcen2424_1290.
3) Carbamoyl phosphate => L-Citrulline. Reaction R01398 (Bcen2424_2553), as in step 1 of module M00844.
4) L-Citrulline => N-(L-Arginino)succinate. Reaction R01954 (Bcen2424_3712), as in step 2 of module M00844.
5) N-(L-Arginino)succinate => L-Arginine. Reaction R01086 (Bcen2424_2429), as in step 3 of module M00844.
6) L-Arginine => CO2 + Ammonia. Reaction R13308. No gene is listed for this step.

[Further reactions]
- L-Glutamate <=> Ammonia. L-Glutamate + NAD+ + H2O <=> 2-Oxoglutarate + Ammonia + NADH + H+ (R00243, EC 1.4.1.2, 1.4.1.3). Catalysed by glutamate dehydrogenase (NAD(P)+): Bcen2424_0668; glutamate dehydrogenase: Bcen2424_4683.
- L-Glutamate <=> Ammonia. L-Glutamate + NADP+ + H2O <=> 2-Oxoglutarate + Ammonia + NADPH + H+ (R00248, EC 1.4.1.3). Catalysed by glutamate dehydrogenase (NAD(P)+): Bcen2424_0668.
- L-Glutamine => Ammonia. L-Glutamine + H2O <=> L-Glutamate + Ammonia (R00256, EC 3.5.1.2, 6.3.5.5). Catalysed by glutaminase: Bcen2424_4940; carbamoyl-phosphate synthase large subunit: Bcen2424_1292; carbamoyl-phosphate synthase small subunit: Bcen2424_1290.
- Urea <=> Urea-1-carboxylate. ATP + Urea + HCO3- <=> ADP + Orthophosphate + Urea-1-carboxylate (R00774, EC 6.3.4.6). Catalysed by urea/guanidine carboxylase: Bcen2424_5923.
- Urea-1-carboxylate => CO2. Urea-1-carboxylate + H2O <=> 2 CO2 + 2 Ammonia (R00005, EC 3.5.1.54). Catalysed by allophanate hydrolase: Bcen2424_5922.
- Urea => Ammonia + HCO3-. Urea + 2 H2O <=> HCO3- + 2 Ammonia (R13420, EC 3.5.1.5). Catalysed by urease subunit alpha: Bcen2424_0900; urease subunit beta: Bcen2424_0901; urease subunit gamma: Bcen2424_0902.

[Compounds on the reference map, across all species]
CO2; Ammonia; L-Glutamate; 2-Oxoglutarate; L-Aspartate; L-Arginine; L-Glutamine; L-Ornithine; Urea; Fumarate; Carbamoyl phosphate; L-Citrulline; N-Acetylornithine; N-Acetyl-L-glutamate; Urea-1-carboxylate; N-Acetyl-L-glutamate 5-semialdehyde; N-(L-Arginino)succinate; N-Acetyl-L-glutamate 5-phosphate; N-Acetyl-L-citrulline; LysW-L-glutamate; LysW-L-glutamyl 5-phosphate; LysW-L-glutamate 5-semialdehyde; LysW-L-ornithine

[Modules complete in this genome]
- Ornithine biosynthesis, glutamate => ornithine (M00028)
- Arginine biosynthesis, ornithine => arginine (M00844)

[Related pathways]
- Citrate cycle (TCA cycle); Pyrimidine metabolism; Alanine, aspartate and glutamate metabolism; Arginine and proline metabolism; D-Amino acid metabolism; Nitrogen metabolism
